# De Novo Triacylglycerol Biosynthesis TG(8:0/i-20:0/17:0) (SMP0037755, PW038658)

Organism: Homo sapiens
Category: Metabolic

## Description
A triglyceride (TG, triacylglycerol, TAG, or triacylglyceride) is an ester derived from glycerol and three fatty acids. Triglycerides are the main constituents of body fat in humans and other animals, as well as vegetable fat. They are also present in the blood to enable the bidirectional transference of adipose fat and blood glucose from the liver, and are a major component of human skin oils. (Wikipedia) De novo biosynthesis of triglycerides is also known as the phosphatidic acid pathway, and it is mainly associated with the liver and adipose tissue. All membrane-localized enzymes are coloured dark green in the image. First, dihydroxyacetone phosphate (or glycerone phosphate) from glycolysis is used by the cytosolic enzyme glycerol-3-phosphate dehydrogenase [NAD(+)] to synthesize sn-glycerol 3-phosphate. Second, the mitochondrial outer membrane enzyme glycerol-3-phosphate acyltransferase esterifies an acyl-group to the sn-1 position of sn-glycerol 3-phosphate to form 1-acyl-sn-glycerol 3-phosphate (lysophosphatidic acid or LPA). The next three steps are localized to the endoplasmic reticulum membrane. The enzyme 1-acyl-sn-glycerol-3-phosphate acyltransferase converts LPA into phosphatidic acid (1,2-diacyl-sn-glycerol 3-phosphate) by esterifying an acyl-group to the sn-2 position of the glycerol backbone. Next, magnesium-dependent phosphatidate phosphatase catalyzes the conversion of phosphatidic acid into diacylglycerol. Last, the enzyme diacylglycerol O-acyltransferase synthesizes triacylglycerol from diacylglycerol and a fatty acyl-CoA.

## Reactions and transport
1. NADH + Dihydroxyacetone phosphate + Hydrogen Ion => NAD + Glycerol 3-phosphate; enzyme: Glycerol-3-phosphate dehydrogenase [NAD(+)], cytoplasmic (GPD1)
2. Octanoyl-CoA + Glycerol 3-phosphate => Coenzyme A + LPA(8:0/0:0); enzyme: Glycerol-3-phosphate acyltransferase 1, mitochondrial (GPAM)
3. LPA(8:0/0:0) + Isoeicosanoyl-CoA => Coenzyme A + PA(8:0/i-20:0); enzyme: 1-acyl-sn-glycerol-3-phosphate acyltransferase alpha (AGPAT1)
4. PA(8:0/i-20:0) + Water => DG(8:0/i-20:0/0:0) + Phosphate; enzyme: Phosphatidate phosphatase LPIN1 (LPIN1)
5. Heptadecanoyl-CoA + DG(8:0/i-20:0/0:0) => Coenzyme A + TG(8:0/i-20:0/17:0); enzyme: Diacylglycerol O-acyltransferase 1 (DGAT1)

## Linked pathways
Glycolysis via Dihydroxyacetone phosphate

## Proteins
Glycerol-3-phosphate acyltransferase 1, mitochondrial (GPAM, Q9HCL2); Glycerol-3-phosphate dehydrogenase [NAD(+)], cytoplasmic (GPD1, P21695); 1-acyl-sn-glycerol-3-phosphate acyltransferase alpha (AGPAT1, Q99943); Diacylglycerol O-acyltransferase 1 (DGAT1, O75907); Phosphatidate phosphatase LPIN1 (LPIN1, Q14693)

## Metabolites
Coenzyme A; DG(8:0/i-20:0/0:0); Dihydroxyacetone phosphate; Glycerol 3-phosphate; Heptadecanoyl-CoA; Hydrogen Ion; Isoeicosanoyl-CoA; LPA(8:0/0:0); NAD; NADH; Octanoyl-CoA; PA(8:0/i-20:0); Phosphate; TG(8:0/i-20:0/17:0); Water

## References
PMID 18238778, PMID 21873652, PMID 16214399, PMID 8944226, PMID 24549054, PMID 7772607, PMID 14702039, PMID 17974005